blankName (saracardoso/Metabolic_Models): Tricarboxylic acid cycle and glyoxylate/dicarboxylate metabolism
Organism: Homo sapiens
47 reactions and 53 genes.

1. MAR04111, EC 1.1.1.42
   H+ + oxalosuccinate => AKG + CO2  (cytosol)
   Genes: IDH1 or IDH2
   Evidence: PMID 16489927, 9866202

2. MAR04112, EC 1.1.1.42
   H+ + oxalosuccinate => AKG + CO2  (mitochondria)
   Genes: IDH1 or IDH2
   Evidence: PMID 16489927, 9866202

3. MAR04209, EC 1.2.4.2
   AKG + H+ + thiamin-PP => 3-carboxy-1-hydroxypropyl-ThPP + CO2  (mitochondria)
   Genes: OGDH or DHTKD1 or OGDHL
   Evidence: PMID 10676873, 3207422

4. MAR06413, EC 1.2.4.2
   3-carboxy-1-hydroxypropyl-ThPP + lipoamide => S-succinyldihydrolipoamide + thiamin-PP  (mitochondria)
   Genes: OGDH or DHTKD1 or OGDHL
   Evidence: PMID 10676873

5. MAR06414, EC 2.3.1.61
   CoA + S-succinyldihydrolipoamide <=> dihydrolipoamide + succinyl-CoA  (mitochondria)
   Genes: DLST
   Evidence: PMID 8076640, 9620315

6. MAR03787, EC 2.8.3.5
   acetoacetate + succinyl-CoA => acetoacetyl-CoA + succinate  (mitochondria)
   Genes: OXCT1 or OXCT2
   Evidence: PMID 8751852 Closed in the default model.

7. MAR04147, EC 6.2.1.4
   CoA + GTP + succinate <=> GDP + Pi + succinyl-CoA  (mitochondria)
   Genes: (SUCLG1 and SUCLG2) or (SUCLA2 and SUCLG1)
   Evidence: PMID 2943604, 3422742, 3956747, 9765291

8. MAR04152, EC 6.2.1.5
   ADP + Pi + succinyl-CoA <=> ATP + CoA + succinate  (mitochondria)
   Genes: (SUCLG1 and SUCLG2) or (SUCLA2 and SUCLG1)
   Evidence: PMID 2943604, 3956747, 9765291

9. MAR04652, EC 1.3.5.1
   fumarate + ubiquinol <=> succinate + ubiquinone  (mitochondria)
   Genes: SDHA and SDHB and SDHC and SDHD
   Evidence: PMID 2843227

10. MAR08743, EC 1.3.5.1
   FADH2 + fumarate <=> FAD + succinate  (mitochondria)
   Genes: SDHA and SDHB and SDHC and SDHD

11. MAR05297, EC 1.2.4.2
   AKG + CoA + NAD+ => CO2 + NADH + succinyl-CoA  (mitochondria)
   Genes: DLD and OGDH and DLST
   Evidence: PMID 18004749, 18206986, 3207422

12. MAR06411, EC 1.2.4.2
   AKG + H+ + lipoamide => CO2 + S-succinyldihydrolipoamide  (mitochondria)
   Genes: OGDH or DHTKD1 or OGDHL
   Evidence: PMID 10676873

13. MAR04113, EC 1.1.1.42
   H+ + oxalosuccinate => AKG + CO2  (peroxisome)
   Genes: IDH1 or IDH2
   Evidence: PMID 16489927, 9866202

14. MAR04149, EC 2.3.3.8
   ATP + citrate + CoA => acetyl-CoA + ADP + OAA + Pi  (cytosol)
   Genes: ACLY
   Evidence: PMID 1371749, 7417478 Closed in the default model.

15. MAR04139, EC 1.1.1.37
   H+ + NADH + OAA => malate + NAD+  (cytosol)
   Genes: MDH1 or MDH1B
   Evidence: PMID 6625603, 7305925 Closed in the default model.

16. MAR04408, EC 4.2.1.2
   fumarate + H2O <=> malate  (cytosol)
   Genes: FH
   Evidence: PMID 7287666

17. MAR04410, EC 4.2.1.2
   fumarate + H2O <=> malate  (mitochondria)
   Genes: FH
   Evidence: PMID 7287666

18. MAR04141, EC 1.1.1.37
   H+ + NADH + OAA <=> malate + NAD+  (mitochondria)
   Genes: MDH2
   Evidence: PMID 6625603, 7305925

19. MAR04454, EC 4.2.1.3
   citrate <=> isocitrate  (cytosol)
   Genes: ACO1 or IREB2
   Evidence: PMID 15263083, 16511074

20. MAR00710, EC 1.1.1.42
   isocitrate + NADP+ => AKG + CO2 + NADPH  (cytosol)
   Genes: IDH1 or IDH2
   Evidence: PMID 10521434, 15173171

21. MAR04585, EC 1.1.1.42
   H+ + NADPH + oxalosuccinate <=> isocitrate + NADP+  (cytosol)
   Genes: IDH1 or IDH2
   Evidence: PMID 10521434, 16489927, 9866202

22. MAR04458, EC 4.2.1.3
   cis-aconitate + H2O <=> citrate  (mitochondria)
   Genes: ACO2 or ACO1
   Evidence: PMID 15263083, 16511074

23. MAR04145, EC 2.3.3.1, 2.3.3.3
   citrate + CoA + H+ <=> acetyl-CoA + H2O + OAA  (mitochondria)
   Genes: CS
   Evidence: PMID 12549038

24. MAR04456, EC 4.2.1.3
   citrate <=> isocitrate  (mitochondria)
   Genes: ACO2 or ACO1
   Evidence: PMID 15263083, 16511074

25. MAR03957, EC 1.1.1.41
   isocitrate + NAD+ => AKG + CO2 + NADH  (mitochondria)
   Genes: IDH3G or IDH3B or IDH3A

26. MAR03958, EC 1.1.1.42
   isocitrate + NADP+ => AKG + CO2 + NADPH  (mitochondria)
   Genes: IDH1 or IDH2

27. MAR04586, EC 1.1.1.42
   H+ + NADPH + oxalosuccinate <=> isocitrate + NADP+  (mitochondria)
   Genes: IDH1 or IDH2
   Evidence: PMID 10521434, 16489927, 9866202

28. MAR04588, EC 1.1.1.42
   H+ + NADH + oxalosuccinate <=> isocitrate + NAD+  (mitochondria)
   Genes: IDH1 or IDH2
   Evidence: PMID 10521434, 16489927, 18484410, 9866202

29. MAR04589, EC 4.2.1.3
   cis-aconitate + H2O <=> isocitrate  (mitochondria)
   Genes: ACO2 or ACO1
   Evidence: PMID 15263083, 16511074

30. MAR05294, EC 4.1.-.-
   citrate => acetate + OAA  (mitochondria)
   Genes: CLYBL
   Evidence: PMID 11741334 Closed in the default model.

31. MAR04465, EC 1.1.1.79, 1.1.1.81
   H+ + hydroxypyruvate + NADPH => glycerate + NADP+  (cytosol)
   Genes: GRHPR
   Evidence: PMID 2689175, 4835376, 8120891, 9463747

32. MAR08781
   ATP + glycerate => 2-phospho-D-glycerate + ADP + H+  (cytosol) Closed in the default model.

33. MAR04587, EC 1.1.1.42
   H+ + NADPH + oxalosuccinate <=> isocitrate + NADP+  (peroxisome)
   Genes: IDH1 or IDH2
   Evidence: PMID 10521434, 16489927, 9866202

34. MAR07706, EC 1.1.3.15
   glycolate + O2 => glyoxalate + H2O2  (peroxisome)
   Genes: HAO1 or HAO2 Closed in the default model.

35. MAR07704, EC 1.1.3.15
   glyoxalate + H2O + O2 => H+ + H2O2 + oxalate  (peroxisome)
   Genes: HAO1 or HAO2 Closed in the default model.

36. MAR08772, EC 2.7.1.3
   ATP + D-xylulose => ADP + D-xylulose-1-phosphate + H+  (cytosol)
   Genes: KHK

37. MAR08773, EC 4.1.2.13
   D-xylulose-1-phosphate <=> DHAP + glycolaldehyde  (cytosol)
   Genes: ALDOC or ALDOB or ALDOA or LOC112694756

38. MAR08775, EC 1.2.1.4, 1.2.1.5
   glycolaldehyde + H2O + NAD+ => glycolate + 2 H+ + NADH  (cytosol)
   Genes: ALDH3B1 or ALDH3A2 or ALDH3A1 or ALDH3B2 or ALDH9A1 or ALDH7A1 or ALDH1A3

39. MAR08774
   H+ + hydroxypyruvate => CO2 + glycolaldehyde  (cytosol) Closed in the default model.

40. MAR08777
   H+ + hydroxypyruvate => CO2 + glycolaldehyde  (mitochondria) Closed in the default model.

41. MAR08778, EC 1.2.1.3
   glycolaldehyde + H2O + NAD+ => glycolate + 2 H+ + NADH  (mitochondria)
   Genes: ALDH3A2 or ALDH2 or ALDH1B1 or ALDH9A1 or ALDH7A1 Closed in the default model.

42. MAR08779
   glyoxalate + H+ + NADPH => glycolate + NADP+  (mitochondria)
   Genes: GRHPR

43. MAR08780, EC 1.1.1.27
   glyoxalate + H2O + NAD+ => 2 H+ + NADH + oxalate  (cytosol)
   Genes: LDHB or UEVLD or LDHC or LDHAL6A or LDHD or LDHAL6B

44. MAR08782, EC 1.1.1.79, 1.1.1.81
   H+ + hydroxypyruvate + NADH => glycerate + NAD+  (cytosol)
   Genes: GRHPR

45. Hydroxypyruvate Reductase (NADH) (MAR01453), EC 1.1.1.27
   3 H+ + 2 hydroxypyruvate + NADH => NAD+ + 2 (S)-Glycerate  (cytosol)
   Genes: (LDHB and LDHA) or LDHB or LDHA or LDHC or LDHAL6A or LDHD or LDHAL6B
   Evidence: PMID 14635115, 5635456

46. Malate Dehydrogenase, Peroxisomal (MAR08981)
   NAD+ + malate => H+ + NADH + OAA  (peroxisome)
   Evidence: PMID 17173541 Closed in the default model.

47. Citrate Lyase (MAR11421), EC 4.1.3.6
   citrate => acetate + OAA  (cytosol)
   Genes: CLYBL
   Evidence: PMID 11741334 Closed in the default model.

Genes: IDH1, IDH2, OXCT1, OXCT2, IDH3G, IDH3B, IDH3A, MDH1, MDH1B, MDH2, CS, SUCLG1, SUCLG2, SUCLA2, ACLY, OGDH, DHTKD1, OGDHL, FH, ACO1, IREB2, ACO2, GRHPR, SDHA, SDHB, SDHC, SDHD, CLYBL, DLD, DLST, HAO1, HAO2, KHK, ALDOC, ALDOB, ALDOA, LOC112694756, ALDH3B1, ALDH3A2, ALDH3A1, ALDH3B2, ALDH9A1, ALDH7A1, ALDH1A3, ALDH2, ALDH1B1, LDHB, UEVLD, LDHC, LDHAL6A, LDHD, LDHAL6B, LDHA